trehalose degradation I (low osmolarity) in an organism or community that the file does not name
Subsystem of filtered-Reactions.tbl (DriesClose/Validation-PaRMMoSaHN), a genome-scale metabolic model of an organism or community that the file does not name. It holds 5 reactions and 4 genes.

1. alpha,alpha-Trehalose-6-phosphate phosphoglucohydrolase, EC 3.2.1.93
   H2O + Trehalose 6-phosphate → D-Glucose + D-glucose-6-phosphate  (cytosol)
   Genes: MAHDIM_08105 or MAHDIM_09450 or MAHDIM_09465

2. ATP:D-glucose 6-phosphotransferase, EC 2.7.1.1, 2.7.1.2
   D-Glucose + ATP → H+ + ADP + D-glucose-6-phosphate  (cytosol)
   Genes: MAHDIM_11645

3. R06113, EC 3.2.1.93
   H2O + Trehalose 6-phosphate → beta-D-Glucose + beta-D-Glucose 6-phosphate  (cytosol)
   Genes: MAHDIM_08105 or MAHDIM_09450 or MAHDIM_09465

4. ATP:beta-D-glucose 6-phosphotransferase, EC 2.7.1.1, 2.7.1.2
   beta-D-Glucose + ATP → H+ + ADP + beta-D-Glucose 6-phosphate  (cytosol)
   Genes: MAHDIM_11645

5. ATP:alpha-D-glucose 6-phosphotransferase, EC 2.7.1.1, 2.7.1.2
   ATP + ALPHA-D-GLUCOSE → H+ + ADP + 6-O-phosphonato-alpha-D-glucopyranose  (cytosol)
   Genes: MAHDIM_11645